Flavone and flavonol biosynthesis in Zea mays (part 5 of 8)
Subsystem of v1 (niazchebuet/mazie_CH), a genome-scale metabolic model of Zea mays. It holds 17 reactions and 89 genes.
The model file names no subsystems; reactions are grouped by the subsystem or pathway that their identifiers have in BiGG, VMH, KEGG or MetaCyc, so a group may be only a fragment of its pathway.

14. UDPglucose flavonol 3-O-D-glucosyltransferase
   UDP-Glucose + Kaempferol => UDP + Kaempferol 3-O-Glucoside  ( Bundle sheath cytosol)
   Genes: LOC732800 [GRMZM2G165390] or GRMZM2G371345 or LOC100285839 [GRMZM5G854655] or GRMZM2G371345 or LOC103642134 [GRMZM2G426242] or GRMZM2G371345 or LOC100285180 [GRMZM2G067424] or GRMZM2G371345 or LOC103637891 [GRMZM2G403740] or GRMZM2G371345 or BZ1 or GRMZM2G371345 or LOC100282603 [GRMZM2G063550] or GRMZM2G371345 or LOC100193773 [GRMZM2G043295] or GRMZM2G371345 or LOC100274426 [GRMZM2G113653] or GRMZM2G371345 or LOC103635745 [GRMZM2G074331] or GRMZM2G371345 or LOC100191999 [GRMZM2G042865] or GRMZM2G371345 or LOC100382397 [GRMZM2G074631] or GRMZM2G371345 or LOC100383589 [GRMZM2G095807] or GRMZM2G371345 or LOC103636673 [GRMZM2G130119] or GRMZM2G371345 or LOC100282183 [GRMZM2G036409] or GRMZM2G371345 or LOC100381816 [GRMZM2G111344] or GRMZM2G371345 or LOC100272862 [GRMZM5G815665] or GRMZM2G371345 or LOC103632152 [GRMZM5G892627] or GRMZM2G371345 or LOC100384470 [GRMZM2G097030] or GRMZM2G371345 or LOC103633813 [GRMZM2G137980] or GRMZM2G371345 or LOC100280143 [GRMZM2G117878] or GRMZM2G371345 or LOC103633203 [GRMZM2G395508] or GRMZM2G371345 or LOC103633204 [GRMZM2G095261] or GRMZM2G371345 or LOC100282080 [GRMZM2G155911] or GRMZM2G371345 or GRMZM2G455075 or GRMZM2G371345 or LOC100193798 [GRMZM2G096412] or GRMZM2G371345 or LOC100279546 [GRMZM2G060993] or GRMZM2G371345 or LOC100382065 [GRMZM2G067361] or GRMZM2G371345 or LOC103630075 [GRMZM2G458776] or GRMZM2G371345 or LOC103630127 [GRMZM2G051474] or GRMZM2G371345 or LOC100217043 [GRMZM2G037545] or GRMZM2G371345 or LOC100273043 [GRMZM2G082037] or GRMZM2G371345 or GRMZM2G043695 or GRMZM2G371345 or AC206788.3_FGP015 or GRMZM2G371345 or LOC100282905 [GRMZM2G058314] or GRMZM2G371345 or LOC103626938 [GRMZM2G449019] or GRMZM2G371345 or GRMZM2G148277 or GRMZM2G371345 or LOC103627130 [GRMZM2G325014] or GRMZM2G371345 or LOC100273247 [GRMZM2G325023] or GRMZM2G371345 or LOC103627131 [GRMZM2G008935] or GRMZM2G371345 or AC200215.3_FGP002 or GRMZM2G371345 or LOC103628612 [GRMZM2G412335] or GRMZM2G371345 or LOC103628614 [GRMZM2G341770] or GRMZM2G371345 or GRMZM2G161625 or GRMZM2G371345 or LOC103628618 [GRMZM2G327662] or GRMZM2G371345 or GRMZM2G151332 or GRMZM2G371345 or LOC100277344 [GRMZM2G085054] or GRMZM2G371345 or LOC100281070 [GRMZM2G085854] or GRMZM2G371345 or LOC100281121 [GRMZM2G426415] or GRMZM2G371345 or LOC100285624 [GRMZM2G007012] or GRMZM2G371345 or LOC100216716 [GRMZM2G389944] or GRMZM2G371345 or LOC100192114 [GRMZM2G015709] or GRMZM2G371345 or LOC103654463 [GRMZM2G301148] or GRMZM2G371345 or LOC100383065 [GRMZM2G156026] or GRMZM2G371345 or LOC100281891 [GRMZM2G007795] or GRMZM2G371345 or AC184831.3_FGP003 or GRMZM2G371345 or GRMZM2G131928 or GRMZM2G371345 or LOC103649679 [GRMZM2G178209] or GRMZM2G371345 or LOC100281698 [GRMZM2G479038] or GRMZM2G371345 or LOC100281803 [GRMZM2G338465] or GRMZM2G371345 or LOC100279846 [GRMZM2G105991] or GRMZM2G371345 or LOC100381705 [GRMZM2G381025] or GRMZM2G371345 or GRMZM2G122072 or GRMZM2G371345 or LOC107546776 [GRMZM5G888620] or GRMZM2G371345 or LOC103645845 [GRMZM2G160523] or GRMZM2G371345 or GRMZM2G044884 or GRMZM2G371345 or LOC100273051 [GRMZM2G035755] or GRMZM2G371345 or LOC103647206 [GRMZM2G463996] or GRMZM2G371345 or LOC100194073 [GRMZM2G173926] or GRMZM2G371345 or GRMZM2G047910 or GRMZM2G371345 or LOC100192877 [GRMZM2G113794] or GRMZM2G371345 or LOC103647700 [GRMZM2G415973] or GRMZM2G371345 or LOC100217238 [GRMZM2G022242] or GRMZM2G371345 or LOC100191964 [GRMZM2G056335] or GRMZM2G371345 or LOC100191617 [GRMZM2G372068] or GRMZM2G371345 or LOC100283506 [GRMZM2G156127] or GRMZM2G371345 or LOC103649648 [GRMZM2G324466] or GRMZM2G371345 or GRMZM2G039129 or GRMZM2G371345 or bx9 or GRMZM2G371345 or LOC100382444 [GRMZM2G179063] or GRMZM2G371345 or LOC100283389 [GRMZM2G074395] or LOC100285839 [GRMZM5G854655] or LOC103642134 [GRMZM2G426242] or LOC100285839 [GRMZM5G854655] or LOC100285180 [GRMZM2G067424] or LOC100285839 [GRMZM5G854655] or LOC103637891 [GRMZM2G403740] or LOC100285839 [GRMZM5G854655] or BZ1 or LOC100285839 [GRMZM5G854655] or LOC100282603 [GRMZM2G063550] or LOC100285839 [GRMZM5G854655] or LOC100193773 [GRMZM2G043295] or LOC100285839 [GRMZM5G854655] or LOC100274426 [GRMZM2G113653] or LOC100285839 [GRMZM5G854655] or LOC103635745 [GRMZM2G074331] or LOC100285839 [GRMZM5G854655] or LOC100191999 [GRMZM2G042865] or LOC100285839 [GRMZM5G854655] or LOC100382397 [GRMZM2G074631] or LOC100285839 [GRMZM5G854655] or LOC100383589 [GRMZM2G095807] or LOC100285839 [GRMZM5G854655] or LOC103636673 [GRMZM2G130119] or LOC100285839 [GRMZM5G854655] or LOC100282183 [GRMZM2G036409] or LOC100285839 [GRMZM5G854655] or LOC100381816 [GRMZM2G111344] or LOC100285839 [GRMZM5G854655] or LOC100272862 [GRMZM5G815665] or LOC100285839 [GRMZM5G854655] or LOC103632152 [GRMZM5G892627] or LOC100285839 [GRMZM5G854655] or LOC100384470 [GRMZM2G097030] or LOC100285839 [GRMZM5G854655] or LOC103633813 [GRMZM2G137980] or LOC100285839 [GRMZM5G854655] or LOC100280143 [GRMZM2G117878] or LOC100285839 [GRMZM5G854655] or LOC103633203 [GRMZM2G395508] or LOC100285839 [GRMZM5G854655] or LOC103633204 [GRMZM2G095261] or LOC100285839 [GRMZM5G854655] or LOC100282080 [GRMZM2G155911] or LOC100285839 [GRMZM5G854655] or GRMZM2G455075 or LOC100285839 [GRMZM5G854655] or LOC100193798 [GRMZM2G096412] or LOC100285839 [GRMZM5G854655] or LOC100279546 [GRMZM2G060993] or LOC100285839 [GRMZM5G854655] or LOC100382065 [GRMZM2G067361] or LOC100285839 [GRMZM5G854655] or LOC103630075 [GRMZM2G458776] or LOC100285839 [GRMZM5G854655] or LOC103630127 [GRMZM2G051474] or LOC100285839 [GRMZM5G854655] or LOC100217043 [GRMZM2G037545] or LOC100285839 [GRMZM5G854655] or LOC100273043 [GRMZM2G082037] or LOC100285839 [GRMZM5G854655] or GRMZM2G043695 or LOC100285839 [GRMZM5G854655] or AC206788.3_FGP015 or LOC100285839 [GRMZM5G854655] or LOC100282905 [GRMZM2G058314] or LOC100285839 [GRMZM5G854655] or LOC103626938 [GRMZM2G449019] or LOC100285839 [GRMZM5G854655] or GRMZM2G148277 or LOC100285839 [GRMZM5G854655] or LOC103627130 [GRMZM2G325014] or LOC100285839 [GRMZM5G854655] or LOC100273247 [GRMZM2G325023] or LOC100285839 [GRMZM5G854655] or LOC103627131 [GRMZM2G008935] or LOC100285839 [GRMZM5G854655] or AC200215.3_FGP002 or LOC100285839 [GRMZM5G854655] or LOC103628612 [GRMZM2G412335] or LOC100285839 [GRMZM5G854655] or LOC103628614 [GRMZM2G341770] or LOC100285839 [GRMZM5G854655] or GRMZM2G161625 or LOC100285839 [GRMZM5G854655] or LOC103628618 [GRMZM2G327662] or LOC100285839 [GRMZM5G854655] or GRMZM2G151332 or LOC100285839 [GRMZM5G854655] or LOC100277344 [GRMZM2G085054] or LOC100285839 [GRMZM5G854655] or LOC100281070 [GRMZM2G085854] or LOC100285839 [GRMZM5G854655] or LOC100281121 [GRMZM2G426415] or LOC100285839 [GRMZM5G854655] or LOC100285624 [GRMZM2G007012] or LOC100285839 [GRMZM5G854655] or LOC100216716 [GRMZM2G389944] or LOC100285839 [GRMZM5G854655] or LOC100192114 [GRMZM2G015709] or LOC100285839 [GRMZM5G854655] or LOC103654463 [GRMZM2G301148] or LOC100285839 [GRMZM5G854655] or LOC100383065 [GRMZM2G156026] or LOC100285839 [GRMZM5G854655] or LOC100281891 [GRMZM2G007795] or LOC100285839 [GRMZM5G854655] or AC184831.3_FGP003 or LOC100285839 [GRMZM5G854655] or GRMZM2G131928 or LOC100285839 [GRMZM5G854655] or LOC103649679 [GRMZM2G178209] or LOC100285839 [GRMZM5G854655] or LOC100281698 [GRMZM2G479038] or LOC100285839 [GRMZM5G854655] or LOC100281803 [GRMZM2G338465] or LOC100285839 [GRMZM5G854655] or LOC100279846 [GRMZM2G105991] or LOC100285839 [GRMZM5G854655] or LOC100381705 [GRMZM2G381025] or LOC100285839 [GRMZM5G854655] or GRMZM2G122072 or LOC100285839 [GRMZM5G854655] or LOC107546776 [GRMZM5G888620] or LOC100285839 [GRMZM5G854655] or LOC103645845 [GRMZM2G160523] or LOC100285839 [GRMZM5G854655] or GRMZM2G044884 or LOC100285839 [GRMZM5G854655] or LOC100273051 [GRMZM2G035755] or LOC100285839 [GRMZM5G854655] or LOC103647206 [GRMZM2G463996] or LOC100285839 [GRMZM5G854655] or LOC100194073 [GRMZM2G173926] or LOC100285839 [GRMZM5G854655] or GRMZM2G047910 or LOC100285839 [GRMZM5G854655] or LOC100192877 [GRMZM2G113794] or LOC100285839 [GRMZM5G854655] or LOC103647700 [GRMZM2G415973] or LOC100285839 [GRMZM5G854655] or LOC100217238 [GRMZM2G022242] or LOC100285839 [GRMZM5G854655] or LOC100191964 [GRMZM2G056335] or LOC100285839 [GRMZM5G854655] or LOC100191617 [GRMZM2G372068] or LOC100285839 [GRMZM5G854655] or LOC100283506 [GRMZM2G156127] or LOC100285839 [GRMZM5G854655] or LOC103649648 [GRMZM2G324466] or LOC100285839 [GRMZM5G854655] or GRMZM2G039129 or LOC100285839 [GRMZM5G854655] or bx9 or LOC100285839 [GRMZM5G854655] or LOC100382444 [GRMZM2G179063] or LOC100285839 [GRMZM5G854655] or LOC100283389 [GRMZM2G074395] or LOC103642134 [GRMZM2G426242] or LOC100285180 [GRMZM2G067424] or LOC103642134 [GRMZM2G426242] or LOC103637891 [GRMZM2G403740] or LOC103642134 [GRMZM2G426242] or BZ1 or LOC103642134 [GRMZM2G426242] or LOC100282603 [GRMZM2G063550] or LOC103642134 [GRMZM2G426242] or LOC100193773 [GRMZM2G043295] or LOC103642134 [GRMZM2G426242] or LOC100274426 [GRMZM2G113653] or LOC103642134 [GRMZM2G426242] or LOC103635745 [GRMZM2G074331] or LOC103642134 [GRMZM2G426242] or LOC100191999 [GRMZM2G042865] or LOC103642134 [GRMZM2G426242] or LOC100382397 [GRMZM2G074631] or LOC103642134 [GRMZM2G426242] or LOC100383589 [GRMZM2G095807] or LOC103642134 [GRMZM2G426242] or LOC103636673 [GRMZM2G130119] or LOC103642134 [GRMZM2G426242] or LOC100282183 [GRMZM2G036409] or LOC103642134 [GRMZM2G426242] or LOC100381816 [GRMZM2G111344] or LOC103642134 [GRMZM2G426242] or LOC100272862 [GRMZM5G815665] or LOC103642134 [GRMZM2G426242] or LOC103632152 [GRMZM5G892627] or LOC103642134 [GRMZM2G426242] or LOC100384470 [GRMZM2G097030] or LOC103642134 [GRMZM2G426242] or LOC103633813 [GRMZM2G137980] or LOC103642134 [GRMZM2G426242] or LOC100280143 [GRMZM2G117878] or LOC103642134 [GRMZM2G426242] or LOC103633203 [GRMZM2G395508] or LOC103642134 [GRMZM2G426242] or LOC103633204 [GRMZM2G095261] or LOC103642134 [GRMZM2G426242] or LOC100282080 [GRMZM2G155911] or LOC103642134 [GRMZM2G426242] or GRMZM2G455075 or LOC103642134 [GRMZM2G426242] or LOC100193798 [GRMZM2G096412] or LOC103642134 [GRMZM2G426242] or LOC100279546 [GRMZM2G060993] or LOC103642134 [GRMZM2G426242] or LOC100382065 [GRMZM2G067361] or LOC103642134 [GRMZM2G426242] or LOC103630075 [GRMZM2G458776] or LOC103642134 [GRMZM2G426242] or LOC103630127 [GRMZM2G051474] or LOC103642134 [GRMZM2G426242] or LOC100217043 [GRMZM2G037545] or LOC103642134 [GRMZM2G426242] or LOC100273043 [GRMZM2G082037] or LOC103642134 [GRMZM2G426242] or GRMZM2G043695 or LOC103642134 [GRMZM2G426242] or AC206788.3_FGP015 or LOC103642134 [GRMZM2G426242] or LOC100282905 [GRMZM2G058314] or LOC103642134 [GRMZM2G426242] or LOC103626938 [GRMZM2G449019] or LOC103642134 [GRMZM2G426242] or GRMZM2G148277 or LOC103642134 [GRMZM2G426242] or LOC103627130 [GRMZM2G325014] or LOC103642134 [GRMZM2G426242] or LOC100273247 [GRMZM2G325023] or LOC103642134 [GRMZM2G426242] or LOC103627131 [GRMZM2G008935] or LOC103642134 [GRMZM2G426242] or AC200215.3_FGP002 or LOC103642134 [GRMZM2G426242] or LOC103628612 [GRMZM2G412335] or LOC103642134 [GRMZM2G426242] or LOC103628614 [GRMZM2G341770] or LOC103642134 [GRMZM2G426242] or GRMZM2G161625 or LOC103642134 [GRMZM2G426242] or LOC103628618 [GRMZM2G327662] or LOC103642134 [GRMZM2G426242] or GRMZM2G151332 or LOC103642134 [GRMZM2G426242] or LOC100277344 [GRMZM2G085054] or LOC103642134 [GRMZM2G426242] or LOC100281070 [GRMZM2G085854] or LOC103642134 [GRMZM2G426242] or LOC100281121 [GRMZM2G426415] or LOC103642134 [GRMZM2G426242] or LOC100285624 [GRMZM2G007012] or LOC103642134 [GRMZM2G426242] or LOC100216716 [GRMZM2G389944] or LOC103642134 [GRMZM2G426242] or LOC100192114 [GRMZM2G015709] or LOC103642134 [GRMZM2G426242] or LOC103654463 [GRMZM2G301148] or LOC103642134 [GRMZM2G426242] or LOC100383065 [GRMZM2G156026] or LOC103642134 [GRMZM2G426242] or LOC100281891 [GRMZM2G007795] or LOC103642134 [GRMZM2G426242] or AC184831.3_FGP003 or LOC103642134 [GRMZM2G426242] or GRMZM2G131928 or LOC103642134 [GRMZM2G426242] or LOC103649679 [GRMZM2G178209] or LOC103642134 [GRMZM2G426242] or LOC100281698 [GRMZM2G479038] or LOC103642134 [GRMZM2G426242] or LOC100281803 [GRMZM2G338465] or LOC103642134 [GRMZM2G426242] or LOC100279846 [GRMZM2G105991] or LOC103642134 [GRMZM2G426242] or LOC100381705 [GRMZM2G381025] or LOC103642134 [GRMZM2G426242] or GRMZM2G122072 or LOC103642134 [GRMZM2G426242] or LOC107546776 [GRMZM5G888620] or LOC103642134 [GRMZM2G426242] or LOC103645845 [GRMZM2G160523] or LOC103642134 [GRMZM2G426242] or GRMZM2G044884 or LOC103642134 [GRMZM2G426242] or LOC100273051 [GRMZM2G035755] or LOC103642134 [GRMZM2G426242] or LOC103647206 [GRMZM2G463996] or LOC103642134 [GRMZM2G426242] or LOC100194073 [GRMZM2G173926] or LOC103642134 [GRMZM2G426242] or GRMZM2G047910 or LOC103642134 [GRMZM2G426242] or LOC100192877 [GRMZM2G113794] or LOC103642134 [GRMZM2G426242] or LOC103647700 [GRMZM2G415973] or LOC103642134 [GRMZM2G426242] or LOC100217238 [GRMZM2G022242] or LOC103642134 [GRMZM2G426242] or LOC100191964 [GRMZM2G056335] or LOC103642134 [GRMZM2G426242] or LOC100191617 [GRMZM2G372068] or LOC103642134 [GRMZM2G426242] or LOC100283506 [GRMZM2G156127] or LOC103642134 [GRMZM2G426242] or LOC103649648 [GRMZM2G324466] or LOC103642134 [GRMZM2G426242] or GRMZM2G039129 or LOC103642134 [GRMZM2G426242] or bx9 or LOC103642134 [GRMZM2G426242] or LOC100382444 [GRMZM2G179063] or LOC103642134 [GRMZM2G426242] or LOC100283389 [GRMZM2G074395] or LOC100285180 [GRMZM2G067424] or LOC103637891 [GRMZM2G403740] or LOC100285180 [GRMZM2G067424] or BZ1 or LOC100285180 [GRMZM2G067424] or LOC100282603 [GRMZM2G063550] or LOC100285180 [GRMZM2G067424] or LOC100193773 [GRMZM2G043295] or LOC100285180 [GRMZM2G067424] or LOC100274426 [GRMZM2G113653] or LOC100285180 [GRMZM2G067424] or LOC103635745 [GRMZM2G074331] or LOC100285180 [GRMZM2G067424] or LOC100191999 [GRMZM2G042865] or LOC100285180 [GRMZM2G067424] or LOC100382397 [GRMZM2G074631] or LOC100285180 [GRMZM2G067424] or LOC100383589 [GRMZM2G095807] or LOC100285180 [GRMZM2G067424] or LOC103636673 [GRMZM2G130119] or LOC100285180 [GRMZM2G067424] or LOC100282183 [GRMZM2G036409] or LOC100285180 [GRMZM2G067424] or LOC100381816 [GRMZM2G111344] or LOC100285180 [GRMZM2G067424] or LOC100272862 [GRMZM5G815665] or LOC100285180 [GRMZM2G067424] or LOC103632152 [GRMZM5G892627] or LOC100285180 [GRMZM2G067424] or LOC100384470 [GRMZM2G097030] or LOC100285180 [GRMZM2G067424] or LOC103633813 [GRMZM2G137980] or LOC100285180 [GRMZM2G067424] or LOC100280143 [GRMZM2G117878] or LOC100285180 [GRMZM2G067424] or LOC103633203 [GRMZM2G395508] or LOC100285180 [GRMZM2G067424] or LOC103633204 [GRMZM2G095261] or LOC100285180 [GRMZM2G067424] or LOC100282080 [GRMZM2G155911] or LOC100285180 [GRMZM2G067424] or GRMZM2G455075 or LOC100285180 [GRMZM2G067424] or LOC100193798 [GRMZM2G096412] or LOC100285180 [GRMZM2G067424] or LOC100279546 [GRMZM2G060993] or LOC100285180 [GRMZM2G067424] or LOC100382065 [GRMZM2G067361] or LOC100285180 [GRMZM2G067424] or LOC103630075 [GRMZM2G458776] or LOC100285180 [GRMZM2G067424] or LOC103630127 [GRMZM2G051474] or LOC100285180 [GRMZM2G067424] or LOC100217043 [GRMZM2G037545] or LOC100285180 [GRMZM2G067424] or LOC100273043 [GRMZM2G082037] or LOC100285180 [GRMZM2G067424] or GRMZM2G043695 or LOC100285180 [GRMZM2G067424] or AC206788.3_FGP015 or LOC100285180 [GRMZM2G067424] or LOC100282905 [GRMZM2G058314] or LOC100285180 [GRMZM2G067424] or LOC103626938 [GRMZM2G449019] or LOC100285180 [GRMZM2G067424] or GRMZM2G148277 or LOC100285180 [GRMZM2G067424] or LOC103627130 [GRMZM2G325014] or LOC100285180 [GRMZM2G067424] or LOC100273247 [GRMZM2G325023] or LOC100285180 [GRMZM2G067424] or LOC103627131 [GRMZM2G008935] or LOC100285180 [GRMZM2G067424] or AC200215.3_FGP002 or LOC100285180 [GRMZM2G067424] or LOC103628612 [GRMZM2G412335] or LOC100285180 [GRMZM2G067424] or LOC103628614 [GRMZM2G341770] or LOC100285180 [GRMZM2G067424] or GRMZM2G161625 or LOC100285180 [GRMZM2G067424] or LOC103628618 [GRMZM2G327662] or LOC100285180 [GRMZM2G067424] or GRMZM2G151332 or LOC100285180 [GRMZM2G067424] or LOC100277344 [GRMZM2G085054] or LOC100285180 [GRMZM2G067424] or LOC100281070 [GRMZM2G085854] or LOC100285180 [GRMZM2G067424] or LOC100281121 [GRMZM2G426415] or LOC100285180 [GRMZM2G067424] or LOC100285624 [GRMZM2G007012] or LOC100285180 [GRMZM2G067424] or LOC100216716 [GRMZM2G389944] or LOC100285180 [GRMZM2G067424] or LOC100192114 [GRMZM2G015709] or LOC100285180 [GRMZM2G067424] or LOC103654463 [GRMZM2G301148] or LOC100285180 [GRMZM2G067424] or LOC100383065 [GRMZM2G156026] or LOC100285180 [GRMZM2G067424] or LOC100281891 [GRMZM2G007795] or LOC100285180 [GRMZM2G067424] or AC184831.3_FGP003 or LOC100285180 [GRMZM2G067424] or GRMZM2G131928 or LOC100285180 [GRMZM2G067424] or LOC103649679 [GRMZM2G178209] or LOC100285180 [GRMZM2G067424] or LOC100281698 [GRMZM2G479038] or LOC100285180 [GRMZM2G067424] or LOC100281803 [GRMZM2G338465] or LOC100285180 [GRMZM2G067424] or LOC100279846 [GRMZM2G105991] or LOC100285180 [GRMZM2G067424] or LOC100381705 [GRMZM2G381025] or LOC100285180 [GRMZM2G067424] or GRMZM2G122072 or LOC100285180 [GRMZM2G067424] or LOC107546776 [GRMZM5G888620] or LOC100285180 [GRMZM2G067424] or LOC103645845 [GRMZM2G160523] or LOC100285180 [GRMZM2G067424] or GRMZM2G044884 or LOC100285180 [GRMZM2G067424] or LOC100273051 [GRMZM2G035755] or LOC100285180 [GRMZM2G067424] or LOC103647206 [GRMZM2G463996] or LOC100285180 [GRMZM2G067424] or LOC100194073 [GRMZM2G173926] or LOC100285180 [GRMZM2G067424] or GRMZM2G047910 or LOC100285180 [GRMZM2G067424] or LOC100192877 [GRMZM2G113794] or LOC100285180 [GRMZM2G067424] or LOC103647700 [GRMZM2G415973] or LOC100285180 [GRMZM2G067424] or LOC100217238 [GRMZM2G022242] or LOC100285180 [GRMZM2G067424] or LOC100191964 [GRMZM2G056335] or LOC100285180 [GRMZM2G067424] or LOC100191617 [GRMZM2G372068] or LOC100285180 [GRMZM2G067424] or LOC100283506 [GRMZM2G156127] or LOC100285180 [GRMZM2G067424] or LOC103649648 [GRMZM2G324466] or LOC100285180 [GRMZM2G067424] or GRMZM2G039129 or LOC100285180 [GRMZM2G067424] or bx9 or LOC100285180 [GRMZM2G067424] or LOC100382444 [GRMZM2G179063] or LOC100285180 [GRMZM2G067424] or LOC100283389 [GRMZM2G074395] or LOC103637891 [GRMZM2G403740] or BZ1 or LOC103637891 [GRMZM2G403740] or LOC100282603 [GRMZM2G063550] or LOC103637891 [GRMZM2G403740] or LOC100193773 [GRMZM2G043295] or LOC103637891 [GRMZM2G403740] or LOC100274426 [GRMZM2G113653] or LOC103637891 [GRMZM2G403740] or LOC103635745 [GRMZM2G074331] or LOC103637891 [GRMZM2G403740] or LOC100191999 [GRMZM2G042865] or LOC103637891 [GRMZM2G403740] or LOC100382397 [GRMZM2G074631] or LOC103637891 [GRMZM2G403740] or LOC100383589 [GRMZM2G095807] or LOC103637891 [GRMZM2G403740] or LOC103636673 [GRMZM2G130119] or LOC103637891 [GRMZM2G403740] or LOC100282183 [GRMZM2G036409] or LOC103637891 [GRMZM2G403740] or LOC100381816 [GRMZM2G111344] or LOC103637891 [GRMZM2G403740] or LOC100272862 [GRMZM5G815665] or LOC103637891 [GRMZM2G403740] or LOC103632152 [GRMZM5G892627] or LOC103637891 [GRMZM2G403740] or LOC100384470 [GRMZM2G097030] or LOC103637891 [GRMZM2G403740] or LOC103633813 [GRMZM2G137980] or LOC103637891 [GRMZM2G403740] or LOC100280143 [GRMZM2G117878] or LOC103637891 [GRMZM2G403740] or LOC103633203 [GRMZM2G395508] or LOC103637891 [GRMZM2G403740] or LOC103633204 [GRMZM2G095261] or LOC103637891 [GRMZM2G403740] or LOC100282080 [GRMZM2G155911] or LOC103637891 [GRMZM2G403740] or GRMZM2G455075 or LOC103637891 [GRMZM2G403740] or LOC100193798 [GRMZM2G096412] or LOC103637891 [GRMZM2G403740] or LOC100279546 [GRMZM2G060993] or LOC103637891 [GRMZM2G403740] or LOC100382065 [GRMZM2G067361] or LOC103637891 [GRMZM2G403740] or LOC103630075 [GRMZM2G458776] or LOC103637891 [GRMZM2G403740] or LOC103630127 [GRMZM2G051474] or LOC103637891 [GRMZM2G403740] or LOC100217043 [GRMZM2G037545] or LOC103637891 [GRMZM2G403740] or LOC100273043 [GRMZM2G082037] or LOC103637891 [GRMZM2G403740] or GRMZM2G043695 or LOC103637891 [GRMZM2G403740] or AC206788.3_FGP015 or LOC103637891 [GRMZM2G403740] or LOC100282905 [GRMZM2G058314] or LOC103637891 [GRMZM2G403740] or LOC103626938 [GRMZM2G449019] or LOC103637891 [GRMZM2G403740] or GRMZM2G148277 or LOC103637891 [GRMZM2G403740] or LOC103627130 [GRMZM2G325014] or LOC103637891 [GRMZM2G403740] or LOC100273247 [GRMZM2G325023] or LOC103637891 [GRMZM2G403740] or LOC103627131 [GRMZM2G008935] or LOC103637891 [GRMZM2G403740] or AC200215.3_FGP002 or LOC103637891 [GRMZM2G403740] or LOC103628612 [GRMZM2G412335] or LOC103637891 [GRMZM2G403740] or LOC103628614 [GRMZM2G341770] or LOC103637891 [GRMZM2G403740] or GRMZM2G161625 or LOC103637891 [GRMZM2G403740] or LOC103628618 [GRMZM2G327662] or LOC103637891 [GRMZM2G403740] or GRMZM2G151332 or LOC103637891 [GRMZM2G403740] or LOC100277344 [GRMZM2G085054] or LOC103637891 [GRMZM2G403740] or LOC100281070 [GRMZM2G085854] or LOC103637891 [GRMZM2G403740] or LOC100281121 [GRMZM2G426415] or LOC103637891 [GRMZM2G403740] or LOC100285624 [GRMZM2G007012] or LOC103637891 [GRMZM2G403740] or LOC100216716 [GRMZM2G389944] or LOC103637891 [GRMZM2G403740] or LOC100192114 [GRMZM2G015709] or LOC103637891 [GRMZM2G403740] or LOC103654463 [GRMZM2G301148] or LOC103637891 [GRMZM2G403740] or LOC100383065 [GRMZM2G156026] or LOC103637891 [GRMZM2G403740] or LOC100281891 [GRMZM2G007795] or LOC103637891 [GRMZM2G403740] or AC184831.3_FGP003 or LOC103637891 [GRMZM2G403740] or GRMZM2G131928 or LOC103637891 [GRMZM2G403740] or LOC103649679 [GRMZM2G178209] or LOC103637891 [GRMZM2G403740] or LOC100281698 [GRMZM2G479038] or LOC103637891 [GRMZM2G403740] or LOC100281803 [GRMZM2G338465] or LOC103637891 [GRMZM2G403740] or LOC100279846 [GRMZM2G105991] or LOC103637891 [GRMZM2G403740] or LOC100381705 [GRMZM2G381025] or LOC103637891 [GRMZM2G403740] or GRMZM2G122072 or LOC103637891 [GRMZM2G403740] or LOC107546776 [GRMZM5G888620] or LOC103637891 [GRMZM2G403740] or LOC103645845 [GRMZM2G160523] or LOC103637891 [GRMZM2G403740] or GRMZM2G044884 or LOC103637891 [GRMZM2G403740] or LOC100273051 [GRMZM2G035755] or LOC103637891 [GRMZM2G403740] or LOC103647206 [GRMZM2G463996] or LOC103637891 [GRMZM2G403740] or LOC100194073 [GRMZM2G173926] or LOC103637891 [GRMZM2G403740] or GRMZM2G047910 or LOC103637891 [GRMZM2G403740] or LOC100192877 [GRMZM2G113794] or LOC103637891 [GRMZM2G403740] or LOC103647700 [GRMZM2G415973] or LOC103637891 [GRMZM2G403740] or LOC100217238 [GRMZM2G022242] or LOC103637891 [GRMZM2G403740] or LOC100191964 [GRMZM2G056335] or LOC103637891 [GRMZM2G403740] or LOC100191617 [GRMZM2G372068] or LOC103637891 [GRMZM2G403740] or LOC100283506 [GRMZM2G156127] or LOC103637891 [GRMZM2G403740] or LOC103649648 [GRMZM2G324466] or LOC103637891 [GRMZM2G403740] or GRMZM2G039129 or LOC103637891 [GRMZM2G403740] or bx9 or LOC103637891 [GRMZM2G403740] or LOC100382444 [GRMZM2G179063] or LOC103637891 [GRMZM2G403740] or LOC100283389 [GRMZM2G074395] or BZ1 or LOC100282603 [GRMZM2G063550] or BZ1 or LOC100193773 [GRMZM2G043295] or BZ1 or LOC100274426 [GRMZM2G113653] or BZ1 or LOC103635745 [GRMZM2G074331] or BZ1 or LOC100191999 [GRMZM2G042865] or BZ1 or LOC100382397 [GRMZM2G074631] or BZ1 or LOC100383589 [GRMZM2G095807] or BZ1 or LOC103636673 [GRMZM2G130119] or BZ1 or LOC100282183 [GRMZM2G036409] or BZ1 or LOC100381816 [GRMZM2G111344] or BZ1 or LOC100272862 [GRMZM5G815665] or BZ1 or LOC103632152 [GRMZM5G892627] or BZ1 or LOC100384470 [GRMZM2G097030] or BZ1 or LOC103633813 [GRMZM2G137980] or BZ1 or LOC100280143 [GRMZM2G117878] or BZ1 or LOC103633203 [GRMZM2G395508] or BZ1 or LOC103633204 [GRMZM2G095261] or BZ1 or LOC100282080 [GRMZM2G155911] or BZ1 or GRMZM2G455075 or BZ1 or LOC100193798 [GRMZM2G096412] or BZ1 or LOC100279546 [GRMZM2G060993] or BZ1 or LOC100382065 [GRMZM2G067361] or BZ1 or LOC103630075 [GRMZM2G458776] or BZ1 or LOC103630127 [GRMZM2G051474] or BZ1 or LOC100217043 [GRMZM2G037545] or BZ1 or LOC100273043 [GRMZM2G082037] or BZ1 or GRMZM2G043695 or BZ1 or AC206788.3_FGP015 or BZ1 or LOC100282905 [GRMZM2G058314] or BZ1 or LOC103626938 [GRMZM2G449019] or BZ1 or GRMZM2G148277 or BZ1 or LOC103627130 [GRMZM2G325014] or BZ1 or LOC100273247 [GRMZM2G325023] or BZ1 or LOC103627131 [GRMZM2G008935] or BZ1 or AC200215.3_FGP002 or BZ1 or LOC103628612 [GRMZM2G412335] or BZ1 or LOC103628614 [GRMZM2G341770] or BZ1 or GRMZM2G161625 or BZ1 or LOC103628618 [GRMZM2G327662] or BZ1 or GRMZM2G151332 or BZ1 or LOC100277344 [GRMZM2G085054] or BZ1 or LOC100281070 [GRMZM2G085854] or BZ1 or LOC100281121 [GRMZM2G426415] or BZ1 or LOC100285624 [GRMZM2G007012] or BZ1 or LOC100216716 [GRMZM2G389944] or BZ1 or LOC100192114 [GRMZM2G015709] or BZ1 or LOC103654463 [GRMZM2G301148] or BZ1 or LOC100383065 [GRMZM2G156026] or BZ1 or LOC100281891 [GRMZM2G007795] or BZ1 or AC184831.3_FGP003 or BZ1 or GRMZM2G131928 or BZ1 or LOC103649679 [GRMZM2G178209] or BZ1 or LOC100281698 [GRMZM2G479038] or BZ1 or LOC100281803 [GRMZM2G338465] or BZ1 or LOC100279846 [GRMZM2G105991] or BZ1 or LOC100381705 [GRMZM2G381025] or BZ1 or GRMZM2G122072 or BZ1 or LOC107546776 [GRMZM5G888620] or BZ1 or LOC103645845 [GRMZM2G160523] or BZ1 or GRMZM2G044884 or BZ1 or LOC100273051 [GRMZM2G035755] or BZ1 or LOC103647206 [GRMZM2G463996] or BZ1 or LOC100194073 [GRMZM2G173926] or BZ1 or GRMZM2G047910 or BZ1 or LOC100192877 [GRMZM2G113794] or BZ1 or LOC103647700 [GRMZM2G415973] or BZ1 or LOC100217238 [GRMZM2G022242] or BZ1 or LOC100191964 [GRMZM2G056335] or BZ1 or LOC100191617 [GRMZM2G372068] or BZ1 or LOC100283506 [GRMZM2G156127] or BZ1 or LOC103649648 [GRMZM2G324466] or BZ1 or GRMZM2G039129 or BZ1 or bx9 or BZ1 or LOC100382444 [GRMZM2G179063] or BZ1 or LOC100283389 [GRMZM2G074395] or LOC100282603 [GRMZM2G063550] or LOC100193773 [GRMZM2G043295] or LOC100282603 [GRMZM2G063550] or LOC100274426 [GRMZM2G113653] or LOC100282603 [GRMZM2G063550] or LOC103635745 [GRMZM2G074331] or LOC100282603 [GRMZM2G063550] or LOC100191999 [GRMZM2G042865] or LOC100282603 [GRMZM2G063550] or LOC100382397 [GRMZM2G074631] or LOC100282603 [GRMZM2G063550] or LOC100383589 [GRMZM2G095807] or LOC100282603 [GRMZM2G063550] or LOC103636673 [GRMZM2G130119] or LOC100282603 [GRMZM2G063550] or LOC100282183 [GRMZM2G036409] or LOC100282603 [GRMZM2G063550] or LOC100381816 [GRMZM2G111344] or LOC100282603 [GRMZM2G063550] or LOC100272862 [GRMZM5G815665] or LOC100282603 [GRMZM2G063550] or LOC103632152 [GRMZM5G892627] or LOC100282603 [GRMZM2G063550] or LOC100384470 [GRMZM2G097030] or LOC100282603 [GRMZM2G063550] or LOC103633813 [GRMZM2G137980] or LOC100282603 [GRMZM2G063550] or LOC100280143 [GRMZM2G117878] or LOC100282603 [GRMZM2G063550] or LOC103633203 [GRMZM2G395508] or LOC100282603 [GRMZM2G063550] or LOC103633204 [GRMZM2G095261] or LOC100282603 [GRMZM2G063550] or LOC100282080 [GRMZM2G155911] or LOC100282603 [GRMZM2G063550] or GRMZM2G455075 or LOC100282603 [GRMZM2G063550] or LOC100193798 [GRMZM2G096412] or LOC100282603 [GRMZM2G063550] or LOC100279546 [GRMZM2G060993] or LOC100282603 [GRMZM2G063550] or LOC100382065 [GRMZM2G067361] or LOC100282603 [GRMZM2G063550] or LOC103630075 [GRMZM2G458776] or LOC100282603 [GRMZM2G063550] or LOC103630127 [GRMZM2G051474] or LOC100282603 [GRMZM2G063550] or LOC100217043 [GRMZM2G037545] or LOC100282603 [GRMZM2G063550] or LOC100273043 [GRMZM2G082037] or LOC100282603 [GRMZM2G063550] or GRMZM2G043695 or LOC100282603 [GRMZM2G063550] or AC206788.3_FGP015 or LOC100282603 [GRMZM2G063550] or LOC100282905 [GRMZM2G058314] or LOC100282603 [GRMZM2G063550] or LOC103626938 [GRMZM2G449019] or LOC100282603 [GRMZM2G063550] or GRMZM2G148277 or LOC100282603 [GRMZM2G063550] or LOC103627130 [GRMZM2G325014] or LOC100282603 [GRMZM2G063550] or LOC100273247 [GRMZM2G325023] or LOC100282603 [GRMZM2G063550] or LOC103627131 [GRMZM2G008935] or LOC100282603 [GRMZM2G063550] or AC200215.3_FGP002 or LOC100282603 [GRMZM2G063550] or LOC103628612 [GRMZM2G412335] or LOC100282603 [GRMZM2G063550] or LOC103628614 [GRMZM2G341770] or LOC100282603 [GRMZM2G063550] or GRMZM2G161625 or LOC100282603 [GRMZM2G063550] or LOC103628618 [GRMZM2G327662] or LOC100282603 [GRMZM2G063550] or GRMZM2G151332 or LOC100282603 [GRMZM2G063550] or LOC100277344 [GRMZM2G085054] or LOC100282603 [GRMZM2G063550] or LOC100281070 [GRMZM2G085854] or LOC100282603 [GRMZM2G063550] or LOC100281121 [GRMZM2G426415] or LOC100282603 [GRMZM2G063550] or LOC100285624 [GRMZM2G007012] or LOC100282603 [GRMZM2G063550] or LOC100216716 [GRMZM2G389944] or LOC100282603 [GRMZM2G063550] or LOC100192114 [GRMZM2G015709] or LOC100282603 [GRMZM2G063550] or LOC103654463 [GRMZM2G301148] or LOC100282603 [GRMZM2G063550] or LOC100383065 [GRMZM2G156026] or LOC100282603 [GRMZM2G063550] or LOC100281891 [GRMZM2G007795] or LOC100282603 [GRMZM2G063550] or AC184831.3_FGP003 or LOC100282603 [GRMZM2G063550] or GRMZM2G131928 or LOC100282603 [GRMZM2G063550] or LOC103649679 [GRMZM2G178209] or LOC100282603 [GRMZM2G063550] or LOC100281698 [GRMZM2G479038] or LOC100282603 [GRMZM2G063550] or LOC100281803 [GRMZM2G338465] or LOC100282603 [GRMZM2G063550] or LOC100279846 [GRMZM2G105991] or LOC100282603 [GRMZM2G063550] or LOC100381705 [GRMZM2G381025] or LOC100282603 [GRMZM2G063550] or GRMZM2G122072 or LOC100282603 [GRMZM2G063550] or LOC107546776 [GRMZM5G888620] or LOC100282603 [GRMZM2G063550] or LOC103645845 [GRMZM2G160523] or LOC100282603 [GRMZM2G063550] or GRMZM2G044884 or LOC100282603 [GRMZM2G063550] or LOC100273051 [GRMZM2G035755] or LOC100282603 [GRMZM2G063550] or LOC103647206 [GRMZM2G463996] or LOC100282603 [GRMZM2G063550] or LOC100194073 [GRMZM2G173926] or LOC100282603 [GRMZM2G063550] or GRMZM2G047910 or LOC100282603 [GRMZM2G063550] or LOC100192877 [GRMZM2G113794] or LOC100282603 [GRMZM2G063550] or LOC103647700 [GRMZM2G415973] or LOC100282603 [GRMZM2G063550] or LOC100217238 [GRMZM2G022242] or LOC100282603 [GRMZM2G063550] or LOC100191964 [GRMZM2G056335] or LOC100282603 [GRMZM2G063550] or LOC100191617 [GRMZM2G372068] or LOC100282603 [GRMZM2G063550] or LOC100283506 [GRMZM2G156127] or LOC100282603 [GRMZM2G063550] or LOC103649648 [GRMZM2G324466] or LOC100282603 [GRMZM2G063550] or GRMZM2G039129 or LOC100282603 [GRMZM2G063550] or bx9 or LOC100282603 [GRMZM2G063550] or LOC100382444 [GRMZM2G179063] or LOC100282603 [GRMZM2G063550] or LOC100283389